Tyrosine metabolism in an organism or community that the file does not name
Subsystem of S77_minglc_871_04-11-2021 (andreas-wagner-uzh/community-assembly-2022), a genome-scale metabolic model of an organism or community that the file does not name. It holds 3 reactions.
The model file names no subsystems; reactions are grouped by the subsystem or pathway that their identifiers have in BiGG, VMH, KEGG or MetaCyc, so a group may be only a fragment of its pathway.

1. rxn02883 (R04132)
   H2O + 2-Oxohept-3-enedioate -> 2,4-Dihydroxyhept-2-enedioate  (cytosol)

2. 3,4-Dihydroxymandelaldehyde:NADP+ oxidoreductase (R04883)
   H2O + NADP + 3,4-Dihydroxymandelaldehyde <-> NADPH + H+ + Dihydroxymandelic acid  (cytosol)

3. 1,2-Benzenediol:oxygen oxidoreductase (R00045)
   O2 + 2 L-Dopa -> 2 H2O + 2 Dopaquinone  (cytosol)